One subsystem of Pseudomonas_putida_KT2440_SEED_model (auz107/DS_Lab), a genome-scale metabolic model of Pseudomonas putida KT2440: 14 reactions and 23 genes.
The model file names no subsystems; reactions are grouped by the subsystem or pathway that their identifiers have in BiGG, VMH, KEGG or MetaCyc, so a group may be only a fragment of its pathway.

1. 4-Carboxymuconolactone carboxy-lyase, EC 4.1.1.44
   H+ + 4-Carboxymuconolactone => CO2 + 3-oxoadipate-enol-lactone  (cytosol)
   Genes: peg.1370

2. 4-Carboxymethylbut-3-en-4-olide enol-lactonohydrolase, EC 3.1.1.24
   H2O + 3-oxoadipate-enol-lactone => H+ + 3-Oxoadipate  (cytosol)
   Genes: peg.1369

3. Succinyl-CoA:3-oxoadipate CoA-transferase, EC 2.8.3.6
   Succinyl-CoA + 3-Oxoadipate <=> Succinate + 3-Oxoadipyl-CoA  (cytosol)
   Genes: peg.3911 and peg.3912

4. 4-hydroxybenzoate,NADH:oxygen oxidoreductase (3-hydroxylating), EC 1.14.13.2
   NADPH + O2 + H+ + 4-Hydroxybenzoate => H2O + NADP + Protocatechuate  (cytosol)
   Genes: peg.3504

5. Protocatechuate:oxygen 3,4-oxidoreductase (decyclizing), EC 1.13.11.3
   O2 + Protocatechuate => 2 H+ + 3-Carboxy-cis,cis-muconate  (cytosol)
   Genes: peg.4594 and peg.4595

6. 2-Carboxy-2,5-dihydro-5-oxofuran-2-acetate lyase (decyclizing), EC 5.5.1.2
   4-Carboxymuconolactone <=> H+ + 3-Carboxy-cis,cis-muconate  (cytosol)
   Genes: peg.1368

7. benzoate 1,2-dioxygenase, EC 1.14.12.10
   NADH + O2 + H+ + Benzoate => NAD + cis-1,2-dihydroxybenzoate  (cytosol)
   Genes: (peg.3135 and peg.3136 and peg.3137) or (pWW0_102 and pWW0_101 and pWW0_100)

8. cis-1,2-dihydroxycyclohexa-3,5-diene-1-carboxylate:NAD+, EC 1.3.1.25
   NAD + cis-1,2-dihydroxybenzoate => NADH + CO2 + Catechol  (cytosol)
   Genes: (peg.3138) or (pWW0_099)

9. Catechol:oxygen 1,2-oxidoreductase(decyclizing), EC 1.13.11.1
   O2 + Catechol => 2 H+ + cis,cis-Muconate  (cytosol)
   Genes: (peg.3140) or (peg.3676)

10. Catechol:oxygen 2,3-oxidoreductase(decyclizing), EC 1.13.11.2
   O2 + Catechol => H+ + 2-Hydroxymuconic semialdehyde  (cytosol)
   Genes: pWW0_097

11. 2-Hydroxymuconate semialdehyde:NAD+ 6-oxidoreductase, EC 1.2.1.32
   H2O + NAD + 2-Hydroxymuconic semialdehyde <=> NADH + 2 H+ + 2-Hydroxymuconate  (cytosol)
   Genes: pWW0_096

12. 4-oxalocrotonate tautomerase, EC 5.3.2.-
   2-Hydroxymuconate <=> 4-Oxalocrotonate  (cytosol)
   Genes: pWW0_090

13. 4-Oxalocrotonate carboxy-lyase, EC 4.1.1.77
   H+ + 4-Oxalocrotonate => CO2 + Oxopent-4-enoate  (cytosol)
   Genes: pWW0_091

14. 2-hydroxymuconic semi-aldehyde, EC 3.7.1.9
   H2O + 2-Hydroxymuconic semialdehyde => Formate + H+ + Oxopent-4-enoate  (cytosol)
   Genes: pWW0_095

Subsystem: Benzoate degradation